Model Exported from COBRA Toolbox (emilpaulitz/PCM): MetaCyc:starch biosynthesis
Organism: an organism or community that the file does not name
4 reactions and 7 genes.

- alpha-D-Glucose 6-phosphate ⇌ D-Fructose 6-phosphate in the chloroplast. alpha-D-Glucose 6-phosphate ketol-isomerase (EC 5.3.1.9), encoded by ATN13_4G31630.
- beta-D-glucose 6-phosphate ⇌ Glucose 1-phosphate in the chloroplast. Phosphoglucomutase (EC 5.4.2.2), encoded by ATN13_5G50950.
- 2 H+, proton + Glucose 1-phosphate ⇌ D-Glucose 6-phosphate in the chloroplast. alpha-D-glucose 1,6-phosphomutase (EC 5.4.2.2), encoded by ATN13_5G50950.
- Adenosine 5-triphosphate + H+, proton + Glucose 1-phosphate → Diphosphate, Pyrophosphate + ADP-Glucose in the chloroplast. G1P adenylyltransferase (EC 2.7.7.27), encoded by (At1g27680 and ATN13_1G14570) or (At1g27680 and ATN13_5G47650) or (ATN13_1G14570 and ATN13_2G21480) or (ATN13_1G14570 and ATN13_5G26950) or (ATN13_2G21480 and ATN13_5G47650) or (ATN13_5G26950 and ATN13_5G47650).

Genes: ATN13_4G31630, ATN13_5G50950, At1g27680, ATN13_1G14570, ATN13_5G47650, ATN13_2G21480, ATN13_5G26950